One subsystem of phaeogem Ectocarpus sp2 MALE, a genome-scale metabolic model of Ectocarpus: 4 reactions and 10 genes.

1. Beta-cystathionase
   L-cystathionine + H2O => L-homocysteine + pyruvate + ammonium  (cytosol)
   Genes: (Ecto_sp2_M_contig69_13887_1) or (Ecto_sp2_M_contig1521_3463_1) or (Ecto_sp2_M_contig653_13448_1) or (Ecto_sp2_M_contig3771_9531_1)

2. CYSTATHIONINE-BETA-SYNTHASE-RXN
   L-serine + L-homocysteine <=> L-cystathionine + H2O  (cytosol)
   Genes: (Ecto_sp2_M_contig7021_14020_1) or (Ecto_sp2_M_contig2219_6207_1 and Ecto_sp2_M_contig9170_16111_1)

3. cystathionine gamma-synthase
   O-succinyl-L-homoserine + L-cysteine <=> L-cystathionine + succinate + H+  (cytosol)
   Genes: (Ecto_sp2_M_contig653_13448_1) or (Ecto_sp2_M_contig273_7513_1) or (Ecto_sp2_M_contig3495_9034_1)

4. cystathionine gamma-lyase
   L-cystathionine + H2O => L-cysteine + 2-oxobutanoate + ammonium  (cytosol)
   Genes: (Ecto_sp2_M_contig653_13448_1) or (Ecto_sp2_M_contig273_7513_1) or (Ecto_sp2_M_contig3079_8273_1) or (Ecto_sp2_M_contig3495_9034_1)

Subsystem: homocysteine and cysteine interconversion